Gut microbiome atlas model msp_0107: Peptidoglycan biosynthesis
Organism: Anaerostipes hadrus 1 (metagenomic species pangenome msp_0107)
8 reactions.
The model file names no subsystems; reactions are grouped by the subsystem or pathway that their identifiers have in BiGG, VMH, KEGG or MetaCyc, so a group may be only a fragment of its pathway.

reaction | equation | compartment | EC | gene rule | PMID
UDP-N-acetylmuramoyl-L-alanyl-D-glutamyl-L-lysine:alanyl-D-alanine | ATP + Ala-Ala + UDP-N-acetylmuramoyl-L-alanyl-D-glutamyl-L-lysine -> ADP + Phosphate + H+ + UDP-N-acetylmuramoyl-L-alanyl-D-glutamyl-L-lysyl-D-alanyl-D-alanine | cytosol | 6.3.2.10 | - | -
UDP-N-acetylmuramoyl-L-alanyl-D-glutamyl-L-lysine:alanyl-D-alanine | ATP + Ala-Ala + UDP-N-acetylmuramoyl-L-alanyl-gamma-D-glutamyl-L-lysine -> ADP + Phosphate + H+ + UDPMurAc(oyl-L-Ala-D-gamma-Glu-L-Lys-D-Ala-D-Ala) | cytosol | 6.3.2.10 | - | -
UDPMurAc(oyl-L-Ala-D-gamma-Glu-L-Lys-D-Ala-D-Ala):undecaprenyl- | Undecaprenylphosphate + UDPMurAc(oyl-L-Ala-D-gamma-Glu-L-Lys-D-Ala-D-Ala) <-> UMP + MurAc(oyl-L-Ala-D-gamma-Glu-L-Lys-D-Ala-D-Ala)-diphospho- undecaprenol | cytosol | 2.7.8.13 | - | -
UDPMurAc(oyl-L-Ala-D-gamma-Glu-L-Lys-D-Ala-D-Ala):undecaprenyl- | Undecaprenylphosphate + UDP-N-acetylmuramoyl-L-alanyl-D-glutamyl-6-carboxy-L-lysyl-D-alanyl- D-alanine <-> UMP + Undecaprenyl-diphospho-N-acetylmuramoyl-L-alanyl-D-glutamyl-meso-2-6-diaminopimeloyl-D-alanyl-D-alanine | cytosol | 2.7.8.13 | - | -
UDP-N-acetylglucosamine-N-acetylmuramyl-(pentapeptide)pyrophosphoryl-undecaprenol N-acetylglucosamine transferase | UDP-N-acetylglucosamine + Undecaprenyl-diphospho-N-acetylmuramoyl-L-alanyl-D-glutamyl-meso-2-6-diaminopimeloyl-D-alanyl-D-alanine <-> UDP + Undecaprenyl-diphospho-N-acetylmuramoyl--N-acetylglucosamine-L-ala-D-glu-meso-2-6-diaminopimeloyl-D-ala-D-ala | cytosol | 2.4.1.227 | - | -
UDP-N-acetylglucosamine-N-acetylmuramyl-(pentapeptide)pyrophosphoryl-undecaprenol N-acetylglucosamine transferase | UDP-N-acetylglucosamine + MurAc(oyl-L-Ala-D-gamma-Glu-L-Lys-D-Ala-D-Ala)-diphospho- undecaprenol <-> UDP + Undecaprenyl-diphospho-N-acetylmuramoyl-(N-acetylglucosamine)-L-alanyl-gamma-D-glutamyl-L-lysyl-D-alanyl-D-alanine | cytosol | 2.4.1.227 | - | -
Undecaprenyl-diphospho-N-acetylmuramoyl-(N-acetylglucosamine)- | ATP + NH3 + Undecaprenyl-diphospho-N-acetylmuramoyl-(N-acetylglucosamine)-L-alanyl-gamma-D-glutamyl-L-lysyl-D-alanyl-D-alanine -> ADP + Phosphate + H+ + Undecaprenyl-diphospho-N-acetylmuramoyl-(N-acetylglucosamine)-L-alanyl-D-isoglutaminyl-L-lysyl-D-alanyl-D-alanine | cytosol | 6.3.1.2 | - | -
Undecaprenyl-diphosphate phosphohydrolase | H2O + Bactoprenyl diphosphate -> Phosphate + H+ + Undecaprenylphosphate | cytosol | 3.6.1.27 | - | -